One subsystem of SRR22360819_bin.4 (ParkinsonLab/Chicken_microbiome), a genome-scale metabolic model of an organism or community that the file does not name: 4 reactions and 1 gene.

reaction | equation | compartment | EC | gene rule | PMID
Isocitrate:NAD+ oxidoreductase (decarboxylating) | NAD + Isocitrate -> CO2 + NADH + 2-Oxoglutarate | cytosol | 1.1.1.87, 1.1.1.286 | k141_172719_1257_2327 | -
(1R,2S)-1-hydroxybutane-1,2,4-tricarboxylate:NAD+ oxidoreductase (decarboxylating) | NAD + Homoisocitrate -> CO2 + NADH + 2-Oxoadipate | cytosol | 1.1.1.87, 1.1.1.286 | k141_172719_1257_2327 | -
Isocitrate:NAD+ oxidoreductase (decarboxylating) | NAD + D-threo-Isocitric acid -> CO2 + NADH + 2-Oxoglutarate | cytosol | 1.1.1.87, 1.1.1.286 | k141_172719_1257_2327 | -
Isocitrate:NAD+ oxidoreductase (decarboxylating) | NAD + D-erythro-Isocitric acid -> CO2 + NADH + 2-Oxoglutarate | cytosol | 1.1.1.87, 1.1.1.286 | k141_172719_1257_2327 | -

Subsystem: coenzyme B biosynthesis